Vitamin B6 metabolism in Streptococcus agalactiae MRI Z1 200
Subsystem of AGORA2 Streptococcus agalactiae MRI Z1 200, a genome-scale metabolic model of Streptococcus agalactiae MRI Z1 200, version 2.01. It holds 7 reactions and 7 genes.

1. Erythronate 4-phosphate (4per) dehydrogenase (PERD), EC 1.1.1.290
   4-Phospho-D-erythronate + NAD+ <=> H+ + NADH + 2-Oxo-3-hydroxy-4-phosphobutanoate  (cytosol)
   Genes: 1154837.3.1856_4.peg
   MetaNetX MNXR4160

2. O-Phospho-4-hydroxy-L-threonine:2-oxoglutarate aminotransferase (OHPBAT), EC 2.6.1.52
   L-glutamate + 2-Oxo-3-hydroxy-4-phosphobutanoate <=> 2-Oxoglutarate + O-Phospho-4-hydroxy-L-threonine  (cytosol)
   Genes: 1154837.3.1854.peg
   MetaNetX MNXR32039

3. 4-Hydroxy-L-threonine synthase (4HTHRS), EC 4.2.3.1
   H2O + O-Phospho-4-hydroxy-L-threonine => 4-Hydroxy-L-threonine + phosphate  (cytosol)
   Genes: WP_001029130.1 or SAG0113_RS0102115
   MetaNetX MNXR239

4. Pyridoxine biosynthesis glutamine amidotransferase (PLPS), EC 2.4.2.-
   Glyceraldehyde 3-phosphate + L-glutamine + D-ribulose 5-phosphate(2-) => L-glutamate + 3 H2O + H+ + phosphate + Pyridoxal 5-phosphate  (cytosol)
   MetaNetX MNXR79873

5. Pyridoxamine Kinase (PYDAMK), EC 2.7.1.35
   ATP + Pyridoxamine => ADP + H+ + Pyridoxamine 5-phosphate  (cytosol)
   Genes: SAG0113_RS0101930 or WP_001220331.1
   Rhea 25107; KEGG R02493; MetaNetX MNXR103357

6. Pyridoxal Kinase (PYDXK), EC 2.7.1.35
   ATP + Pyridoxal => ADP + H+ + Pyridoxal 5-phosphate  (cytosol)
   Genes: 1154837.3.1359_12.peg
   Rhea 10227; KEGG R00174; MetaNetX MNXR103361

7. Pyridoxine Kinase (PYDXNK), EC 2.7.1.35
   ATP + Pyridoxine => ADP + H+ + Pyridoxine 5-phosphate  (cytosol)
   Genes: WP_001220331.1 or SAG0113_RS0101930
   Rhea 25111; KEGG R01909; MetaNetX MNXR103362